# Folate biosynthesis - Rhodococcus sp. M8
KEGG pathway rhmm00790
Organism: Rhodococcus sp. M8 (Prokaryotes > Bacteria > Actinomycetota > Rhodococcus)
Derived from the reference map by orthology, which does not show that the pathway is active here.
Only part of this genome's gene assignments is listed here.
Class: Metabolism > Metabolism of cofactors and vitamins

## Reactions
- GTP => Formamidopyrimidine nucleoside triphosphate. GTP + H2O <=> Formamidopyrimidine nucleoside triphosphate (R00428, EC 3.5.4.16). Catalysed by GTP cyclohydrolase IA: folE (ISO16_20740).
- Formamidopyrimidine nucleoside triphosphate => 2,5-Diaminopyrimidine nucleoside triphosphate. Formamidopyrimidine nucleoside triphosphate + H2O <=> 2,5-Diaminopyrimidine nucleoside triphosphate + Formate (R05046, EC 3.5.4.16). Catalysed by GTP cyclohydrolase IA: folE.
- 2,5-Diaminopyrimidine nucleoside triphosphate <=> 2,5-Diamino-6-(5'-triphosphoryl-3',4'-trihydroxy-2'-oxopentyl)-amino-4-oxopyrimidine (R05048, EC 3.5.4.16). Catalysed by GTP cyclohydrolase IA: folE.
- 2,5-Diamino-6-(5'-triphosphoryl-3',4'-trihydroxy-2'-oxopentyl)-amino-4-oxopyrimidine => 7,8-Dihydroneopterin 3'-triphosphate. 7,8-Dihydroneopterin 3'-triphosphate + H2O <=> 2,5-Diamino-6-(5'-triphosphoryl-3',4'-trihydroxy-2'-oxopentyl)-amino-4-oxopyrimidine (R04639, EC 3.5.4.16). Catalysed by GTP cyclohydrolase IA: folE.
- 7,8-Dihydroneopterin => 6-(Hydroxymethyl)-7,8-dihydropterin. 7,8-Dihydroneopterin <=> Glycolaldehyde + 6-(Hydroxymethyl)-7,8-dihydropterin (R03504, EC 4.1.2.25). Catalysed by 7,8-dihydroneopterin aldolase/epimerase/oxygenase: folB (ISO16_20750).
- 6-(Hydroxymethyl)-7,8-dihydropterin => 6-Hydroxymethyl-7,8-dihydropterin diphosphate. ATP + 6-(Hydroxymethyl)-7,8-dihydropterin <=> AMP + 6-Hydroxymethyl-7,8-dihydropterin diphosphate (R03503, EC 2.7.6.3). Catalysed by 2-amino-4-hydroxy-6-hydroxymethyldihydropteridine diphosphokinase: folK (ISO16_20755).
- 6-(Hydroxymethyl)-7,8-dihydropterin => Dihydropteroate. 6-(Hydroxymethyl)-7,8-dihydropterin + 4-Aminobenzoate <=> Dihydropteroate + H2O (R03066, EC 2.5.1.15). Catalysed by dihydropteroate synthase: folP (ISO16_20745).
- 6-Hydroxymethyl-7,8-dihydropterin diphosphate => Dihydropteroate. 6-Hydroxymethyl-7,8-dihydropterin diphosphate + 4-Aminobenzoate <=> Diphosphate + Dihydropteroate (R03067, EC 2.5.1.15). Catalysed by dihydropteroate synthase: folP.
- GTP => (8S)-3',8-Cyclo-7,8-dihydroguanosine 5'-triphosphate. GTP + S-Adenosyl-L-methionine + Reduced acceptor <=> (8S)-3',8-Cyclo-7,8-dihydroguanosine 5'-triphosphate + 5'-Deoxyadenosine + L-Methionine + Acceptor (R09394, EC 4.1.99.22). Catalysed by GTP 3',8-cyclase: moaA (ISO16_06385).
- 7,8-Dihydroneopterin => 7,8-Dihydroxanthopterin. 7,8-Dihydroneopterin + Oxygen <=> 7,8-Dihydroxanthopterin + Formate + Glycolaldehyde (R11037, EC 1.13.11.81). Catalysed by 7,8-dihydroneopterin aldolase/epimerase/oxygenase: folB.
- 7,8-Dihydroneopterin <=> 7,8-Dihydromonapterin (R11073, EC 5.1.99.8). Catalysed by 7,8-dihydroneopterin aldolase/epimerase/oxygenase: folB.
- Chorismate => 4-Amino-4-deoxychorismate. Chorismate + L-Glutamine <=> 4-Amino-4-deoxychorismate + L-Glutamate (R01716, EC 2.6.1.85). Catalysed by para-aminobenzoate synthetase component I: ISO16_24590; para-aminobenzoate synthetase: pabB (ISO16_03615).
